Cardiolipin Biosynthesis CL(a-13:0/17:0/a-21:0/a-25:0) (SMP0664842)

Organism: Rattus norvegicus
Category: Metabolite Pathway / Metabolic
Propagated by homology from SMP0224331

Description
Cardiolipin (CL) is an important component of the inner mitochondrial membrane where it constitutes about 20% of the total lipid composition. It is essential for the optimal function of numerous enzymes that are involved in mitochondrial energy metabolism (Wikipedia). Cardiolipin biosynthesis occurs mainly in the mitochondria, but there also exists an alternative synthesis route for CDP-diacylglycerol that takes place in the endoplasmic reticulum. This second route may supplement this pathway. All membrane-localized enzymes are coloured dark green in the image. First, dihydroxyacetone phosphate (or glycerone phosphate) from glycolysis is used by the cytosolic enzyme glycerol-3-phosphate dehydrogenase [NAD(+)] to synthesize sn-glycerol 3-phosphate. Second, the mitochondrial outer membrane enzyme glycerol-3-phosphate acyltransferase esterifies an acyl-group to the sn-1 position of sn-glycerol 3-phosphate to form 1-acyl-sn-glycerol 3-phosphate (lysophosphatidic acid or LPA). Third, the enzyme 1-acyl-sn-glycerol-3-phosphate acyltransferase converts LPA into phosphatidic acid (PA or 1,2-diacyl-sn-glycerol 3-phosphate) by esterifying an acyl-group to the sn-2 position of the glycerol backbone. PA is then transferred to the inner mitochondrial membrane to continue cardiolipin synthesis. Fourth, magnesium-dependent phosphatidate cytidylyltransferase catalyzes the conversion of PA into CDP-diacylglycerol. Fifth, CDP-diacylglycerol--glycerol-3-phosphate 3-phosphatidyltransferase synthesizes phosphatidylglycerophosphate (PGP). Sixth, phosphatidylglycerophosphatase and protein-tyrosine phosphatase dephosphorylates PGP to form phosphatidylglycerol (PG). Last, cardiolipin synthase catalyzes the synthesis of cardiolipin by transferring a phosphatidyl group from a second CDP-diacylglycerol to PG. It requires a divalent metal cation cofactor.

References
PMID 15057822, PMID 22673903, PMID 15489334, PMID 15632090